A KEGG organism pathway
Organism: Streptococcus pneumoniae SPN034183 (serotype 3) (Prokaryotes > Bacteria > Bacilli > Streptococcus)
Genes are placed on KEGG's reference pathway by orthology. The organism may not use every step.

## Reaction sequence 1 (genes listed for only part of it)
1) Malonyl-[acyl-carrier protein] => Malonyl-[acp] methyl ester. Reaction R09543. No gene is listed for this step.
2) Malonyl-[acp] methyl ester => 3-Ketoglutaryl-[acp] methyl ester. Malonyl-[acp] methyl ester + Malonyl-[acyl-carrier protein] <=> 3-Ketoglutaryl-[acp] methyl ester + CO2 + Acyl-carrier protein (R10115, EC 2.3.1.179). Catalysed by 3-oxoacyl-[acyl-carrier-protein] synthase II: fabF (SPN034183_04140).
3) 3-Ketoglutaryl-[acp] methyl ester => 3-Hydroxyglutaryl-[acp] methyl ester. 3-Ketoglutaryl-[acp] methyl ester + NADPH + H+ <=> 3-Hydroxyglutaryl-[acp] methyl ester + NADP+ (R10116, EC 1.1.1.100). Catalysed by 3-oxoacyl-[acyl-carrier protein] reductase: fabG (SPN034183_04130), SPN034183_07190.
4) 3-Hydroxyglutaryl-[acp] methyl ester => Enoylglutaryl-[acp] methyl ester. 3-Hydroxyglutaryl-[acp] methyl ester <=> Enoylglutaryl-[acp] methyl ester + H2O (R10117, EC 4.2.1.59). Catalysed by 3-hydroxyacyl-[acyl-carrier-protein] dehydratase: fabZ (SPN034183_04160).
5) Enoylglutaryl-[acp] methyl ester => Glutaryl-[acp] methyl ester. Reaction R10118. No gene is listed for this step.
6) Glutaryl-[acp] methyl ester => 3-Ketopimeloyl-[acp] methyl ester. Glutaryl-[acp] methyl ester + Malonyl-[acyl-carrier protein] <=> 3-Ketopimeloyl-[acp] methyl ester + CO2 + Acyl-carrier protein (R10119, EC 2.3.1.179). Catalysed by 3-oxoacyl-[acyl-carrier-protein] synthase II: fabF.
7) 3-Ketopimeloyl-[acp] methyl ester => 3-Hydroxypimeloyl-[acp] methyl ester. 3-Ketopimeloyl-[acp] methyl ester + NADPH + H+ <=> 3-Hydroxypimeloyl-[acp] methyl ester + NADP+ (R10120, EC 1.1.1.100). Catalysed by 3-oxoacyl-[acyl-carrier protein] reductase: fabG, SPN034183_07190.
8) 3-Hydroxypimeloyl-[acp] methyl ester => Enoylpimeloyl-[acp] methyl ester. 3-Hydroxypimeloyl-[acp] methyl ester <=> Enoylpimeloyl-[acp] methyl ester + H2O (R10121, EC 4.2.1.59). Catalysed by 3-hydroxyacyl-[acyl-carrier-protein] dehydratase: fabZ.
9) Enoylpimeloyl-[acp] methyl ester => Pimeloyl-[acyl-carrier protein] methyl ester. Reaction R10122. No gene is listed for this step.
10) Pimeloyl-[acyl-carrier protein] methyl ester => Pimeloyl-[acyl-carrier protein]. Reaction R09725. No gene is listed for this step.

## Further reactions
Biotin => Biotinyl-5'-AMP. ATP + Biotin <=> Diphosphate + Biotinyl-5'-AMP (R01074, EC 6.3.4.15). Catalysed by BirA family transcriptional regulator, biotin operon repressor / biotin---[acetyl-CoA-carboxylase] ligase: birA (SPN034183_16740).
Biotinyl-5'-AMP => Holo-[carboxylase]. Biotinyl-5'-AMP + Apo-[carboxylase] <=> AMP + Holo-[carboxylase] (R05145, EC 6.3.4.15). Catalysed by BirA family transcriptional regulator, biotin operon repressor / biotin---[acetyl-CoA-carboxylase] ligase: birA.

Name of this pathway: Biotin metabolism - Streptococcus pneumoniae SPN034183 (serotype 3)
KEGG pathway spnu00780
Class: Metabolism > Metabolism of cofactors and vitamins

Biotin (vitamin H or vitamin B7) is the essential cofactor of biotin-dependent carboxylases, such as pyruvate carboxylase and acetyl-CoA carboxylase. Mammals cannot synthesize biotin, while in bacteria, fungi, and plants it is synthesized from pimelate thioester through different pathways. In E. coli and many organisms, pimelate thioester is derived from malonyl-ACP. The pathway starts with the methylation to malonyl-ACP methyl ester, followed by the fatty acid chain elongation cycle to form pimeloyl-ACP methyl ester, which is then demethylated to form pimeloyl-ACP. Pimeloyl-ACP is converted to biotin through the final four steps in the biotin bicyclic ring assembly, which are conserved among biotin-producing organisms. In B. subtilis, biotin is derived from pimeloyl-ACP formed by oxidative cleavage of long-chain acyl-ACPs. Some bacteria synthesize biotin from pimeloyl-CoA derived from pimelate. Biotin is covalently attached to biotin-dependent carboxylase by biotin protein ligase, also known as holocarboxylase synthase in mammals, to form an active holocarboxylase. After degradation of the biotinylated carboxylase into biocytin, it is further degraded by biotinidase to release free biotin, which is recycled in holocarboxylase synthesis. Biotin is catabolized by beta-oxidation of the valeric acid side chain or oxidation of sulfur in the heterocyclic ring.
